Gut microbiome atlas model msp_0168: Pentose and glucuronate interconversions
Organism: Firmicutes bacterium CAG:194 (metagenomic species pangenome msp_0168)
25 reactions.
The model file names no subsystems; reactions are grouped by the subsystem or pathway that their identifiers have in BiGG, VMH, KEGG or MetaCyc, so a group may be only a fragment of its pathway.

1. 2,5-dioxopentanoate:NADP+ 5-oxidoreductase (rxn00196), EC 1.2.1.26
   H2O + NADP + 2,5-Dioxopentanoate -> NADPH + 2-Oxoglutarate + 2 H+  (cytosol)

2. UTP:alpha-D-glucose-1-phosphate uridylyltransferase (rxn00213), EC 2.7.7.9
   UTP + Glucose-1-phosphate <-> PPi + UDP-glucose  (cytosol)

3. UDPglucose:NAD+ oxidoreductase (rxn00211), EC 1.1.1.22
   H2O + 2 NAD + UDP-glucose -> 2 NADH + 3 H+ + UDPglucuronate  (cytosol)

4. D-xylose:NADP+ 1-oxidoreductase (rxn01042), EC 1.1.1.179
   NADP + Xylose <-> NADPH + H+ + D-Xylonolactone  (cytosol)

5. D-Xylose ketol-isomerase (rxn01044), EC 5.3.1.5
   Xylose <-> D-Lyxulose  (cytosol)

6. ATP:D-xylulose 5-phosphotransferase (rxn01199), EC 2.7.1.17
   ATP + D-Lyxulose -> ADP + D-Xylulose5-phosphate  (cytosol)

7. L-ribulose-5-phosphate 4-epimerase (rxn04082), EC 5.1.3.4
   L-ribulose-5-phosphate <-> D-Xylulose5-phosphate  (cytosol)

8. D-Lyxose ketol-isomerase (rxn01386), EC 5.3.1.15
   D-Lyxulose <-> D-Lyxose  (cytosol)

9. ATP:D-ribulose 5-phosphotransferase (rxn01114), EC 2.7.1.16, 2.7.1.47
   ATP + D-Ribulose -> ADP + D-Ribulose5-phosphate  (cytosol)

10. D-Altronate hydro-lyase (rxn01122), EC 4.2.1.7
   D-Altronate -> H2O + 2-keto-3-deoxygluconate  (cytosol)

11. 2-Dehydro-3-deoxy-D-gluconate:NAD+ 5-oxidoreductase (rxn01124), EC 1.1.1.125, 1.1.1.127
   NADH + H+ + 2,5-Diketo-3-deoxy-D-gluconate -> NAD + 2-keto-3-deoxygluconate  (cytosol)

12. L-Arabitol:NAD+ 1-oxidoreductase (rxn01290), EC 1.1.1.21
   NADH + H+ + L-Arabinose -> NAD + L-Lyxitol  (cytosol)

13. L-Arabitol:NADP+ 1-oxidoreductase (rxn01291), EC 1.1.1.21
   NADPH + H+ + L-Arabinose -> NADP + L-Lyxitol  (cytosol)

14. L-Arabinose ketol-isomerase (rxn01292), EC 5.3.1.4
   L-Arabinose <-> L-Ribulose  (cytosol)

15. ATP:L-ribulose 5-phosphotransferase (rxn01763), EC 2.7.1.16
   ATP + L-Ribulose -> ADP + L-ribulose-5-phosphate  (cytosol)

16. ATP:L-xylulose 5-phosphotransferase (rxn01389), EC 2.7.1.53
   ATP + L-Lyxulose -> ADP + L-Xylulose 5-phosphate  (cytosol)

17. ATP:L-rhamnulose 1-phosphotransferase (rxn01390), EC 2.7.1.5
   ATP + L-Lyxulose <-> ADP + L-Xylulose 1-phosphate  (cytosol)

18. D-Mannonate:NAD+ 5-oxidoreductase (rxn01775), EC 1.1.1.57
   NAD + D-Mannonate <-> NADH + H+ + D-Fructuronate  (cytosol)

19. D-Glucuronate ketol-isomerase (rxn01080), EC 5.3.1.12
   Glucuronate <-> D-Fructuronate  (cytosol)

20. CTP:D-ribitol-5-phosphate cytidylyltransferase (rxn02089), EC 2.7.7.40
   CTP + Ribitol 5-phosphate <-> PPi + CDP-ribitol  (cytosol)

21. D-mannonate hydro-lyase (rxn03885), EC 4.2.1.8
   D-Mannonate -> H2O + 2-keto-3-deoxygluconate  (cytosol)

22. ATP:3-dehydro-L-gulonate 6-phosphotransferase (rxn04930), EC 2.7.1.53
   ATP + 3-Dehydro-L-gulonate -> ADP + 3-keto-L-gulonate-6-phosphate  (cytosol)

23. rxn05122, EC 3.2.1.67
   H2O + Digalacturonate -> 2 D-Galacturonate  (cytosol)

24. D-Galacturonate ketol-isomerase (rxn01457), EC 5.3.1.12
   D-Galacturonate <-> D-Tagaturonate  (cytosol)

25. beta-D-Glucuronoside glucuronosohydrolase (rxn06005), EC 3.2.1.31
   H2O + Glucuronide -> Alcohol + Glucuronate  (cytosol)